A KEGG organism pathway
Organism: Listeria monocytogenes SLCC2755 (serotype 1/2b) (Prokaryotes > Bacteria > Bacilli > Listeria)
Projected from a reference pathway through KEGG orthologs, so not all of it need apply to this organism.

Reactions
  Carbamoyl phosphate => Carbamate. ATP + Carbamate <=> ADP + Carbamoyl phosphate (R01395, EC 2.7.2.2). Catalysed by carbamate kinase: arcC (LMOSLCC2755_0044).
  Ammonia => L-Glutamine. ATP + L-Glutamate + Ammonia <=> ADP + Orthophosphate + L-Glutamine (R00253, EC 6.3.1.2). Catalysed by glutamine synthetase: glnA (LMOSLCC2755_1302).
  L-Glutamate <=> Ammonia. L-Glutamate + NADP+ + H2O <=> 2-Oxoglutarate + Ammonia + NADPH + H+ (R00248, EC 1.4.1.13, 1.4.1.4). Catalysed by glutamate dehydrogenase (NADP+): gdhA (LMOSLCC2755_0565); glutamate synthase (NADPH) large chain: gltB (LMOSLCC2755_1792); glutamate synthase (NADPH) small chain: gltD (LMOSLCC2755_1791).
  L-Glutamine => L-Glutamate. 2 L-Glutamate + NADP+ <=> L-Glutamine + 2-Oxoglutarate + NADPH + H+ (R00114, EC 1.4.1.13). Catalysed by glutamate synthase (NADPH) large chain: gltB; glutamate synthase (NADPH) small chain: gltD.
  CO2 => HCO3-. HCO3- + H+ <=> CO2 + H2O (R10092, EC 4.2.1.1). Catalysed by carbonic anhydrase: cah (LMOSLCC2755_0811).

Name of this pathway: Nitrogen metabolism - Listeria monocytogenes SLCC2755 (serotype 1/2b)
KEGG pathway lmw00910
Class: Metabolism > Energy metabolism
